One subsystem of Pseudomonas putida KT2440 (brsynth/rptools), a genome-scale metabolic model of Pseudomonas putida KT2440: 4 reactions and 6 genes.

reaction | equation | compartment | EC | gene rule | PMID
R2460D271 | H2O + (2E)-butenoyl-CoA ⇌ (3S)-hydroxybutanoyl-CoA | cytoplasm | 4.2.1.150, 4.2.1.17, 4.2.1.55 | FADB_PSEPK or Q88KS2_PSEPK | -
RDE884053 | (3S)-hydroxybutanoyl-CoA + NAD(+) → H(+) + NADH + acetoacetyl-CoA | cytoplasm | 1.1.1.35 | FADB_PSEPK or Q88KS5_PSEPK | -
R43732CB3_1 | CoA + acetoacetyl-CoA → 2 acetyl-CoA | cytoplasm | 2.3.1.9 | FADA_PSEPK or Q88KS4_PSEPK | -
R43732CB3_2 | CoA + acetoacetyl-CoA ⇌ 2 acetyl-CoA | cytoplasm | 2.3.1.9 | Q88L84_PSEPK | -

Subsystem: metacyc:L-glutamate degradation V (via hydroxyglutarate)